Pathway: Biosynthesis of nucleotide sugars - Muribaculum gordoncarteri
KEGG pathway mgod01250
Organism: Muribaculum gordoncarteri (Prokaryotes > Bacteria > Bacteroidota > Muribaculum)
Genes are placed on KEGG's reference pathway by orthology. The organism may not use every step.
Class: Pathway map

CMP-KDO biosynthesis, ribulose-5P => CMP-KDO (module M00063, complete in this genome)
1) D-Ribulose 5-phosphate => D-Arabinose 5-phosphate. D-Arabinose 5-phosphate <=> D-Ribulose 5-phosphate (R01530, EC 5.3.1.13). Catalysed by arabinose-5-phosphate isomerase: E7746_11655.
2) D-Arabinose 5-phosphate => 3-Deoxy-D-manno-octulosonate 8-phosphate. 3-Deoxy-D-manno-octulosonate 8-phosphate + Orthophosphate <=> Phosphoenolpyruvate + D-Arabinose 5-phosphate + H2O (R03254, EC 2.5.1.55). Catalysed by 2-dehydro-3-deoxyphosphooctonate aldolase (KDO 8-P synthase): E7746_04975.
3) 3-Deoxy-D-manno-octulosonate 8-phosphate => 3-Deoxy-D-manno-octulosonate. 3-Deoxy-D-manno-octulosonate 8-phosphate + H2O <=> 3-Deoxy-D-manno-octulosonate + Orthophosphate (R03350, EC 3.1.3.45). Catalysed by 3-deoxy-D-manno-octulosonate 8-phosphate phosphatase (KDO 8-P phosphatase): E7746_08460.
4) 3-Deoxy-D-manno-octulosonate => CMP-3-deoxy-D-manno-octulosonate. CTP + 3-Deoxy-D-manno-octulosonate <=> Diphosphate + CMP-3-deoxy-D-manno-octulosonate (R03351, EC 2.7.7.38). Catalysed by 3-deoxy-manno-octulosonate cytidylyltransferase (CMP-KDO synthetase): kdsB (E7746_03540).

dTDP-L-Rha biosynthesis, Glc-1P => dTDP-L-Rha (module M00793, complete in this genome)
1) D-Glucose 1-phosphate => dTDP-glucose. dTTP + D-Glucose 1-phosphate <=> Diphosphate + dTDP-glucose (R02328, EC 2.7.7.24). Catalysed by glucose-1-phosphate thymidylyltransferase: rfbA (E7746_06505).
2) dTDP-glucose => dTDP-4-oxo-6-deoxy-D-glucose. dTDP-glucose <=> dTDP-4-oxo-6-deoxy-D-glucose + H2O (R06513, EC 4.2.1.46). Catalysed by dTDP-glucose 4,6-dehydratase: E7746_06495.
3) dTDP-4-oxo-6-deoxy-D-glucose <=> dTDP-4-dehydro-beta-L-rhamnose (R06514, EC 5.1.3.13). Catalysed by dTDP-4-dehydrorhamnose 3,5-epimerase: rfbC (E7746_06500).
4) dTDP-4-dehydro-beta-L-rhamnose => dTDP-L-rhamnose. dTDP-L-rhamnose + NADP+ <=> dTDP-4-dehydro-beta-L-rhamnose + NADPH + H+ (R02777, EC 1.1.1.133). Catalysed by dTDP-4-dehydrorhamnose reductase: E7746_04370, rfbD (E7746_06400).

GDP-Man biosynthesis, Fru-6P => GDP-Man (module M01000, complete in this genome)
1) D-Fructose 6-phosphate <=> D-Mannose 6-phosphate. D-Mannose 6-phosphate <=> D-Fructose 6-phosphate (R00772, EC 5.3.1.8). Catalysed by mannose-6-phosphate isomerase: E7746_09780.
2) D-Mannose 6-phosphate <=> D-Mannose 1-phosphate (R01818, EC 5.4.2.8). Catalysed by phosphomannomutase: glmM (E7746_08835).
3) D-Mannose 1-phosphate => GDP-mannose. GTP + D-Mannose 1-phosphate <=> Diphosphate + GDP-mannose (R00885, EC 2.7.7.13). Catalysed by mannose-1-phosphate guanylyltransferase: E7746_12170.

GDP-L-Fuc biosynthesis, GDP-Man => GDP-L-Fuc (module M01016, complete in this genome)
1) GDP-mannose => GDP-4-dehydro-6-deoxy-D-mannose. GDP-mannose <=> GDP-4-dehydro-6-deoxy-D-mannose + H2O (R00888, EC 4.2.1.47). Catalysed by GDPmannose 4,6-dehydratase: gmd (E7746_04785).
2) GDP-4-dehydro-6-deoxy-D-mannose => GDP-L-fucose. GDP-L-fucose + NADP+ <=> GDP-4-dehydro-6-deoxy-D-mannose + NADPH + H+ (R05692, EC 1.1.1.271). Catalysed by GDP-L-fucose synthase: E7746_04790.

UDP-MurNAc biosynthesis, Fru-6P => UDP-MurNAc (module M00995, partly present)
1) D-Fructose 6-phosphate => D-Glucosamine 6-phosphate. L-Glutamine + D-Fructose 6-phosphate <=> L-Glutamate + D-Glucosamine 6-phosphate (R00768, EC 2.6.1.16). Catalysed by glutamine---fructose-6-phosphate transaminase (isomerizing): glmS (E7746_10550).
2) D-Glucosamine 6-phosphate => alpha-D-Glucosamine 1-phosphate. Reaction R02060. No gene is listed for this step.
3) alpha-D-Glucosamine 1-phosphate => N-Acetyl-alpha-D-glucosamine 1-phosphate. Reaction R05332. No gene is listed for this step.
4) N-Acetyl-alpha-D-glucosamine 1-phosphate => UDP-N-acetyl-alpha-D-glucosamine. Reaction R00416. No gene is listed for this step.
5) UDP-N-acetyl-alpha-D-glucosamine => UDP-N-acetyl-3-(1-carboxyvinyl)-D-glucosamine. Phosphoenolpyruvate + UDP-N-acetyl-alpha-D-glucosamine <=> UDP-N-acetyl-3-(1-carboxyvinyl)-D-glucosamine + Orthophosphate (R00660, EC 2.5.1.7). Catalysed by UDP-N-acetylglucosamine 1-carboxyvinyltransferase: murA (E7746_03985).
6) UDP-N-acetyl-3-(1-carboxyvinyl)-D-glucosamine => UDP-N-acetylmuramate. UDP-N-acetylmuramate + NAD+ <=> UDP-N-acetyl-3-(1-carboxyvinyl)-D-glucosamine + NADH + H+ (R03191, EC 1.3.1.98). Catalysed by UDP-N-acetylmuramate dehydrogenase: murB (E7746_03115). Alternatively: UDP-N-acetylmuramate + NADP+ <=> UDP-N-acetyl-3-(1-carboxyvinyl)-D-glucosamine + NADPH + H+ (R03192, EC 1.3.1.98). Catalysed by UDP-N-acetylmuramate dehydrogenase: murB.

UDP-ManNAc3NAcA biosynthesis, UDP-GlcNAc => UDP-ManNAc3NAcA (module M01035, partly present)
1) UDP-N-acetyl-alpha-D-glucosamine => UDP-N-acetyl-2-amino-2-deoxy-D-glucuronate. UDP-N-acetyl-alpha-D-glucosamine + 2 NAD+ + H2O <=> UDP-N-acetyl-2-amino-2-deoxy-D-glucuronate + 2 NADH + 2 H+ (R00421, EC 1.1.1.136). Catalysed by UDP-N-acetyl-D-glucosamine/UDP-N-acetyl-D-galactosamine dehydrogenase: E7746_06370.
2) UDP-N-acetyl-2-amino-2-deoxy-D-glucuronate => UDP-2-acetamido-2-deoxy-alpha-D-ribo-hex-3-uluronate. UDP-N-acetyl-2-amino-2-deoxy-D-glucuronate + NAD+ <=> UDP-2-acetamido-2-deoxy-alpha-D-ribo-hex-3-uluronate + NADH + H+ (R10140, EC 1.1.1.335). Catalysed by UDP-N-acetyl-2-amino-2-deoxyglucuronate dehydrogenase: E7746_06385.
3) UDP-2-acetamido-2-deoxy-alpha-D-ribo-hex-3-uluronate => UDP-2-acetamido-3-amino-2,3-dideoxy-alpha-D-glucuronate. UDP-2-acetamido-2-deoxy-alpha-D-ribo-hex-3-uluronate + L-Glutamate <=> UDP-2-acetamido-3-amino-2,3-dideoxy-alpha-D-glucuronate + 2-Oxoglutarate (R10141, EC 2.6.1.98). Catalysed by UDP-2-acetamido-2-deoxy-ribo-hexuluronate aminotransferase: E7746_06380.
4) UDP-2-acetamido-3-amino-2,3-dideoxy-alpha-D-glucuronate => UDP-2,3-diacetamido-2,3-dideoxy-alpha-D-glucuronate. Acetyl-CoA + UDP-2-acetamido-3-amino-2,3-dideoxy-alpha-D-glucuronate <=> CoA + UDP-2,3-diacetamido-2,3-dideoxy-alpha-D-glucuronate (R10100, EC 2.3.1.201). Catalysed by UDP-2-acetamido-3-amino-2,3-dideoxy-glucuronate N-acetyltransferase: E7746_06375.
5) UDP-2,3-diacetamido-2,3-dideoxy-alpha-D-glucuronate => UDP-2,3-diacetamido-2,3-dideoxy-alpha-D-mannuronate. Reaction R09600. No gene is listed for this step.

UDP-Glc biosynthesis, Glc => UDP-Glc (module M00549, partly present)
1) alpha-D-Glucose => alpha-D-Glucose 6-phosphate. ATP + alpha-D-Glucose <=> ADP + alpha-D-Glucose 6-phosphate (R01786, EC 2.7.1.2). Catalysed by glucokinase: E7746_09905.
2) alpha-D-Glucose 6-phosphate => D-Glucose 1-phosphate. D-Glucose 1-phosphate <=> alpha-D-Glucose 6-phosphate (R00959, EC 5.4.2.2). Catalysed by phosphoglucomutase: E7746_07210.
3) D-Glucose 1-phosphate => UDP-glucose. Reaction R00289. No gene is listed for this step.

UDP-L-FucNAc biosynthesis, UDP-GlcNAc => UDP-L-FucNAc (module M00923, partly present)
1) UDP-N-acetyl-alpha-D-glucosamine => UDP-2-acetamido-2,6-dideoxy-beta-L-arabino-hexos-4-ulose. UDP-N-acetyl-alpha-D-glucosamine <=> UDP-2-acetamido-2,6-dideoxy-beta-L-arabino-hexos-4-ulose + H2O (R09697, EC 4.2.1.115). Catalysed by UDP-N-acetylglucosamine 4,6-dehydratase: E7746_04375.
2) UDP-2-acetamido-2,6-dideoxy-beta-L-arabino-hexos-4-ulose => UDP-2-acetamido-2,6-dideoxy-beta-L-lyxo-4-hexulose. Reaction R12553. No gene is listed for this step.
3) UDP-2-acetamido-2,6-dideoxy-beta-L-lyxo-4-hexulose => UDP-2-acetamido-2,6-dideoxy-beta-L-talose. Reaction R12552. No gene is listed for this step.
4) UDP-2-acetamido-2,6-dideoxy-beta-L-talose <=> UDP-N-acetyl-beta-L-fucosamine (R10676, EC 5.1.3.28). Catalysed by UDP-N-acetyl-L-fucosamine synthase: E7746_04365.

Further reactions
  UDP-N-acetyl-D-galactosamine => UDP-N-acetyl-D-galactosaminuronic acid. UDP-N-acetyl-D-galactosamine + 2 NAD+ + H2O <=> UDP-N-acetyl-D-galactosaminuronic acid + 2 NADH + 2 H+ (R06894, EC 1.1.1.-). Catalysed by UDP-N-acetyl-D-glucosamine/UDP-N-acetyl-D-galactosamine dehydrogenase: E7746_06370.
  UDP-glucose => UDP-glucuronate. UDP-glucose + H2O + 2 NAD+ <=> UDP-glucuronate + 2 NADH + 2 H+ (R00286, EC 1.1.1.22). Catalysed by UDPglucose 6-dehydrogenase: E7746_07490.
  2,4-Diacetamido-2,4,6-trideoxy-D-mannopyranose => N,N'-Diacetyllegionaminate. 2,4-Diacetamido-2,4,6-trideoxy-D-mannopyranose + Phosphoenolpyruvate + H2O <=> N,N'-Diacetyllegionaminate + Orthophosphate (R10304, EC 2.5.1.101). Catalysed by N,N'-diacetyllegionaminate synthase: neuB (E7746_11035).
  alpha-D-Galactose => alpha-D-Galactose 1-phosphate. ATP + alpha-D-Galactose <=> ADP + alpha-D-Galactose 1-phosphate (R01092, EC 2.7.1.6). Catalysed by galactokinase: galK (E7746_08060).
  UDP-glucose <=> UDP-alpha-D-galactose (R00291, EC 5.1.3.2). Catalysed by UDP-glucose 4-epimerase: galE (E7746_02625).
  dTDP-6-deoxy-beta-L-talose <=> dTDP-L-rhamnose (R10279, EC 5.1.3.25). Catalysed by dTDP-L-rhamnose 4-epimerase: E7746_04405.
  alpha-D-Glucose 6-phosphate <=> D-Fructose 6-phosphate (R13199, EC 5.3.1.9). Catalysed by glucose-6-phosphate isomerase: E7746_11845.
  D-Fructose => D-Fructose 6-phosphate. ATP + D-Fructose <=> ADP + D-Fructose 6-phosphate (R00760, EC 2.7.1.4). Catalysed by fructokinase: E7746_11650, E7746_12930.

Modules complete in this genome
  CMP-KDO biosynthesis, ribulose-5P => CMP-KDO (M00063)
  dTDP-L-Rha biosynthesis, Glc-1P => dTDP-L-Rha (M00793)
  GDP-L-Fuc biosynthesis, GDP-Man => GDP-L-Fuc (M01016)
  GDP-Man biosynthesis, Fru-6P => GDP-Man (M01000)
